A KEGG organism pathway
Organism: Pseudomonas aeruginosa PA1 (Prokaryotes > Bacteria > other Gammaproteobacteria > Pseudomonas)
Genes are placed on KEGG's reference pathway by orthology. The organism may not use every step.

[Reaction sequence 1]
1. Acetyl-[acyl-carrier protein] + Malonyl-[acyl-carrier protein] => Acetoacetyl-[acp]. Acetyl-[acyl-carrier protein] + Malonyl-[acyl-carrier protein] <=> Acetoacetyl-[acp] + CO2 + Acyl-carrier protein (R04355, EC 2.3.1.179, 2.3.1.41). Catalysed by 3-oxoacyl-[acyl-carrier-protein] synthase I: PA1S_00530, PA1S_17970; 3-oxoacyl-[acyl-carrier-protein] synthase II: PA1S_10570, PA1S_19060.
2. Acetoacetyl-[acp] <=> (3R)-3-Hydroxybutanoyl-[acyl-carrier protein]. (3R)-3-Hydroxybutanoyl-[acyl-carrier protein] + NADP+ <=> Acetoacetyl-[acp] + NADPH + H+ (R04533, EC 1.1.1.100). Catalysed by 3-oxoacyl-[acyl-carrier protein] reductase: PA1S_00950, PA1S_04385, fabG (PA1S_10560), PA1S_18680, fabG (PA1S_23845), fabG (PA1S_26005), PA1S_29810.
3. (3R)-3-Hydroxybutanoyl-[acyl-carrier protein] <=> But-2-enoyl-[acyl-carrier protein]. (3R)-3-Hydroxybutanoyl-[acyl-carrier protein] <=> But-2-enoyl-[acyl-carrier protein] + H2O (R04428, EC 4.2.1.59). Catalysed by 3-hydroxyacyl-[acyl-carrier protein] dehydratase / trans-2-decenoyl-[acyl-carrier protein] isomerase: PA1S_17965; 3-hydroxyacyl-[acyl-carrier-protein] dehydratase: PA1S_07185.
4. But-2-enoyl-[acyl-carrier protein] <=> Butyryl-[acp]. Butyryl-[acp] + NAD+ <=> But-2-enoyl-[acyl-carrier protein] + NADH + H+ (R04429, EC 1.3.1.9). Catalysed by enoyl-[acyl-carrier protein] reductase I: PA1S_16930; enoyl-[acyl-carrier protein] reductase / trans-2-enoyl-CoA reductase (NAD+): PA1S_10645. Alternatively: Butyryl-[acp] + NADP+ <=> But-2-enoyl-[acyl-carrier protein] + NADPH + H+ (R04430, EC 1.3.1.10). Catalysed by enoyl-[acyl-carrier protein] reductase I: PA1S_16930.
5. Butyryl-[acp] + Malonyl-[acyl-carrier protein] => 3-Oxohexanoyl-[acp]. Butyryl-[acp] + Malonyl-[acyl-carrier protein] <=> 3-Oxohexanoyl-[acp] + CO2 + Acyl-carrier protein (R04952, EC 2.3.1.179, 2.3.1.41). Catalysed by 3-oxoacyl-[acyl-carrier-protein] synthase I: PA1S_00530, PA1S_17970; 3-oxoacyl-[acyl-carrier-protein] synthase II: PA1S_10570, PA1S_19060.
6. 3-Oxohexanoyl-[acp] <=> (3R)-3-Hydroxyhexanoyl-[acyl-carrier protein]. (3R)-3-Hydroxyhexanoyl-[acyl-carrier protein] + NADP+ <=> 3-Oxohexanoyl-[acp] + NADPH + H+ (R04953, EC 1.1.1.100). Catalysed by 3-oxoacyl-[acyl-carrier protein] reductase: PA1S_00950, PA1S_04385, fabG, PA1S_18680, PA1S_29810.
7. (3R)-3-Hydroxyhexanoyl-[acyl-carrier protein] <=> trans-Hex-2-enoyl-[acp]. (3R)-3-Hydroxyhexanoyl-[acyl-carrier protein] <=> trans-Hex-2-enoyl-[acp] + H2O (R04954, EC 4.2.1.59). Catalysed by 3-hydroxyacyl-[acyl-carrier protein] dehydratase / trans-2-decenoyl-[acyl-carrier protein] isomerase: PA1S_17965; 3-hydroxyacyl-[acyl-carrier-protein] dehydratase: PA1S_07185.
8. trans-Hex-2-enoyl-[acp] <=> Hexanoyl-[acp]. Hexanoyl-[acp] + NAD+ <=> trans-Hex-2-enoyl-[acp] + NADH + H+ (R04955, EC 1.3.1.9). Catalysed by enoyl-[acyl-carrier protein] reductase I: PA1S_16930; enoyl-[acyl-carrier protein] reductase / trans-2-enoyl-CoA reductase (NAD+): PA1S_10645. Alternatively: Hexanoyl-[acp] + NADP+ <=> trans-Hex-2-enoyl-[acp] + NADPH + H+ (R04956, EC 1.3.1.10). Catalysed by enoyl-[acyl-carrier protein] reductase I: PA1S_16930.
9. Hexanoyl-[acp] + Malonyl-[acyl-carrier protein] => 3-Oxooctanoyl-[acp]. Hexanoyl-[acp] + Malonyl-[acyl-carrier protein] <=> 3-Oxooctanoyl-[acp] + CO2 + Acyl-carrier protein (R04957, EC 2.3.1.179, 2.3.1.41). Catalysed by 3-oxoacyl-[acyl-carrier-protein] synthase I: PA1S_00530, PA1S_17970; 3-oxoacyl-[acyl-carrier-protein] synthase II: PA1S_10570, PA1S_19060.
10. 3-Oxooctanoyl-[acp] <=> (3R)-3-Hydroxyoctanoyl-[acyl-carrier protein]. (3R)-3-Hydroxyoctanoyl-[acyl-carrier protein] + NADP+ <=> 3-Oxooctanoyl-[acp] + NADPH + H+ (R04536, EC 1.1.1.100). Catalysed by 3-oxoacyl-[acyl-carrier protein] reductase: PA1S_00950, PA1S_04385, fabG, PA1S_18680, PA1S_29810.
11. (3R)-3-Hydroxyoctanoyl-[acyl-carrier protein] <=> trans-Oct-2-enoyl-[acp]. (3R)-3-Hydroxyoctanoyl-[acyl-carrier protein] <=> trans-Oct-2-enoyl-[acp] + H2O (R04537, EC 4.2.1.59). Catalysed by 3-hydroxyacyl-[acyl-carrier protein] dehydratase / trans-2-decenoyl-[acyl-carrier protein] isomerase: PA1S_17965; 3-hydroxyacyl-[acyl-carrier-protein] dehydratase: PA1S_07185.
12. trans-Oct-2-enoyl-[acp] <=> Octanoyl-[acp]. Octanoyl-[acp] + NAD+ <=> trans-Oct-2-enoyl-[acp] + NADH + H+ (R04958, EC 1.3.1.9). Catalysed by enoyl-[acyl-carrier protein] reductase I: PA1S_16930; enoyl-[acyl-carrier protein] reductase / trans-2-enoyl-CoA reductase (NAD+): PA1S_10645. Alternatively: Octanoyl-[acp] + NADP+ <=> trans-Oct-2-enoyl-[acp] + NADPH + H+ (R04959, EC 1.3.1.10). Catalysed by enoyl-[acyl-carrier protein] reductase I: PA1S_16930.
13. Octanoyl-[acp] + Malonyl-[acyl-carrier protein] => 3-Oxodecanoyl-[acp]. Octanoyl-[acp] + Malonyl-[acyl-carrier protein] <=> 3-Oxodecanoyl-[acp] + CO2 + Acyl-carrier protein (R04960, EC 2.3.1.179, 2.3.1.41). Catalysed by 3-oxoacyl-[acyl-carrier-protein] synthase I: PA1S_00530, PA1S_17970; 3-oxoacyl-[acyl-carrier-protein] synthase II: PA1S_10570, PA1S_19060.
14. 3-Oxodecanoyl-[acp] <=> (3R)-3-Hydroxydecanoyl-[acyl-carrier protein]. (3R)-3-Hydroxydecanoyl-[acyl-carrier protein] + NADP+ <=> 3-Oxodecanoyl-[acp] + NADPH (R04534, EC 1.1.1.100). Catalysed by 3-oxoacyl-[acyl-carrier protein] reductase: PA1S_00950, PA1S_04385, fabG, PA1S_18680, PA1S_29810.
15. (3R)-3-Hydroxydecanoyl-[acyl-carrier protein] <=> trans-Dec-2-enoyl-[acp]. (3R)-3-Hydroxydecanoyl-[acyl-carrier protein] <=> trans-Dec-2-enoyl-[acp] + H2O (R04535, EC 4.2.1.59). Catalysed by 3-hydroxyacyl-[acyl-carrier protein] dehydratase / trans-2-decenoyl-[acyl-carrier protein] isomerase: PA1S_17965; 3-hydroxyacyl-[acyl-carrier-protein] dehydratase: PA1S_07185.
16. trans-Dec-2-enoyl-[acp] <=> Decanoyl-[acp]. Decanoyl-[acp] + NAD+ <=> trans-Dec-2-enoyl-[acp] + NADH + H+ (R04961, EC 1.3.1.9). Catalysed by enoyl-[acyl-carrier protein] reductase I: PA1S_16930; enoyl-[acyl-carrier protein] reductase / trans-2-enoyl-CoA reductase (NAD+): PA1S_10645. Alternatively: Decanoyl-[acp] + NADP+ <=> trans-Dec-2-enoyl-[acp] + NADPH + H+ (R04962, EC 1.3.1.10). Catalysed by enoyl-[acyl-carrier protein] reductase I: PA1S_16930.
17. Decanoyl-[acp] + Malonyl-[acyl-carrier protein] => 3-Oxododecanoyl-[acp]. Decanoyl-[acp] + Malonyl-[acyl-carrier protein] <=> 3-Oxododecanoyl-[acp] + CO2 + Acyl-carrier protein (R04963, EC 2.3.1.179, 2.3.1.41). Catalysed by 3-oxoacyl-[acyl-carrier-protein] synthase I: PA1S_00530, PA1S_17970; 3-oxoacyl-[acyl-carrier-protein] synthase II: PA1S_10570, PA1S_19060.
18. 3-Oxododecanoyl-[acp] <=> (3R)-3-Hydroxydodecanoyl-[acyl-carrier protein]. (3R)-3-Hydroxydodecanoyl-[acyl-carrier protein] + NADP+ <=> 3-Oxododecanoyl-[acp] + NADPH + H+ (R04964, EC 1.1.1.100). Catalysed by 3-oxoacyl-[acyl-carrier protein] reductase: PA1S_00950, PA1S_04385, fabG, PA1S_18680, PA1S_29810.
19. (3R)-3-Hydroxydodecanoyl-[acyl-carrier protein] <=> trans-Dodec-2-enoyl-[acp]. (3R)-3-Hydroxydodecanoyl-[acyl-carrier protein] <=> trans-Dodec-2-enoyl-[acp] + H2O (R04965, EC 4.2.1.59). Catalysed by 3-hydroxyacyl-[acyl-carrier protein] dehydratase / trans-2-decenoyl-[acyl-carrier protein] isomerase: PA1S_17965; 3-hydroxyacyl-[acyl-carrier-protein] dehydratase: PA1S_07185.
20. trans-Dodec-2-enoyl-[acp] <=> Dodecanoyl-[acyl-carrier protein]. Dodecanoyl-[acyl-carrier protein] + NAD+ <=> trans-Dodec-2-enoyl-[acp] + NADH + H+ (R04724, EC 1.3.1.9). Catalysed by enoyl-[acyl-carrier protein] reductase I: PA1S_16930; enoyl-[acyl-carrier protein] reductase / trans-2-enoyl-CoA reductase (NAD+): PA1S_10645. Alternatively: Dodecanoyl-[acyl-carrier protein] + NADP+ <=> trans-Dodec-2-enoyl-[acp] + NADPH + H+ (R04725, EC 1.3.1.10). Catalysed by enoyl-[acyl-carrier protein] reductase I: PA1S_16930.
21. Dodecanoyl-[acyl-carrier protein] + Malonyl-[acyl-carrier protein] => 3-Oxotetradecanoyl-[acp]. Dodecanoyl-[acyl-carrier protein] + Malonyl-[acyl-carrier protein] <=> 3-Oxotetradecanoyl-[acp] + CO2 + Acyl-carrier protein (R04726, EC 2.3.1.179, 2.3.1.41). Catalysed by 3-oxoacyl-[acyl-carrier-protein] synthase I: PA1S_00530, PA1S_17970; 3-oxoacyl-[acyl-carrier-protein] synthase II: PA1S_10570, PA1S_19060.
22. 3-Oxotetradecanoyl-[acp] <=> (3R)-3-Hydroxytetradecanoyl-[acyl-carrier protein]. (3R)-3-Hydroxytetradecanoyl-[acyl-carrier protein] + NADP+ <=> 3-Oxotetradecanoyl-[acp] + NADPH + H+ (R04566, EC 1.1.1.100). Catalysed by 3-oxoacyl-[acyl-carrier protein] reductase: PA1S_00950, PA1S_04385, fabG, PA1S_18680, PA1S_29810.
23. (3R)-3-Hydroxytetradecanoyl-[acyl-carrier protein] <=> trans-Tetradec-2-enoyl-[acp]. (3R)-3-Hydroxytetradecanoyl-[acyl-carrier protein] <=> trans-Tetradec-2-enoyl-[acp] + H2O (R04568, EC 4.2.1.59). Catalysed by 3-hydroxyacyl-[acyl-carrier protein] dehydratase / trans-2-decenoyl-[acyl-carrier protein] isomerase: PA1S_17965; 3-hydroxyacyl-[acyl-carrier-protein] dehydratase: PA1S_07185.
24. trans-Tetradec-2-enoyl-[acp] <=> Tetradecanoyl-[acp]. Tetradecanoyl-[acp] + NAD+ <=> trans-Tetradec-2-enoyl-[acp] + NADH + H+ (R04966, EC 1.3.1.9). Catalysed by enoyl-[acyl-carrier protein] reductase I: PA1S_16930; enoyl-[acyl-carrier protein] reductase / trans-2-enoyl-CoA reductase (NAD+): PA1S_10645. Alternatively: Tetradecanoyl-[acp] + NADP+ <=> trans-Tetradec-2-enoyl-[acp] + NADPH + H+ (R04967, EC 1.3.1.10). Catalysed by enoyl-[acyl-carrier protein] reductase I: PA1S_16930.
25. Tetradecanoyl-[acp] + Malonyl-[acyl-carrier protein] => 3-Oxohexadecanoyl-[acp]. Tetradecanoyl-[acp] + Malonyl-[acyl-carrier protein] <=> 3-Oxohexadecanoyl-[acp] + CO2 + Acyl-carrier protein (R04968, EC 2.3.1.179, 2.3.1.41). Catalysed by 3-oxoacyl-[acyl-carrier-protein] synthase I: PA1S_00530, PA1S_17970; 3-oxoacyl-[acyl-carrier-protein] synthase II: PA1S_10570, PA1S_19060.
26. 3-Oxohexadecanoyl-[acp] <=> (3R)-3-Hydroxypalmitoyl-[acyl-carrier protein]. (3R)-3-Hydroxypalmitoyl-[acyl-carrier protein] + NADP+ <=> 3-Oxohexadecanoyl-[acp] + NADPH + H+ (R04543, EC 1.1.1.100). Catalysed by 3-oxoacyl-[acyl-carrier protein] reductase: PA1S_00950, PA1S_04385, fabG, PA1S_18680, PA1S_29810.
27. (3R)-3-Hydroxypalmitoyl-[acyl-carrier protein] <=> trans-Hexadec-2-enoyl-[acp]. (3R)-3-Hydroxypalmitoyl-[acyl-carrier protein] <=> trans-Hexadec-2-enoyl-[acp] + H2O (R04544, EC 4.2.1.59). Catalysed by 3-hydroxyacyl-[acyl-carrier protein] dehydratase / trans-2-decenoyl-[acyl-carrier protein] isomerase: PA1S_17965; 3-hydroxyacyl-[acyl-carrier-protein] dehydratase: PA1S_07185.
28. trans-Hexadec-2-enoyl-[acp] <=> Hexadecanoyl-[acp]. Hexadecanoyl-[acp] + NAD+ <=> trans-Hexadec-2-enoyl-[acp] + NADH + H+ (R04969, EC 1.3.1.9). Catalysed by enoyl-[acyl-carrier protein] reductase I: PA1S_16930; enoyl-[acyl-carrier protein] reductase / trans-2-enoyl-CoA reductase (NAD+): PA1S_10645. Alternatively: Hexadecanoyl-[acp] + NADP+ <=> trans-Hexadec-2-enoyl-[acp] + NADPH + H+ (R04970, EC 1.3.1.10). Catalysed by enoyl-[acyl-carrier protein] reductase I: PA1S_16930.

[Reaction sequence 2 (genes listed for only part of it)]
1. Acetyl-CoA <=> Malonyl-CoA. ATP + Acetyl-CoA + HCO3- <=> ADP + Orthophosphate + Malonyl-CoA (R00742, EC 6.4.1.2). Catalysed by acetyl-CoA carboxylase, biotin carboxylase subunit: PA1S_02500, PA1S_26345; acetyl-CoA carboxylase carboxyl transferase subunit alpha: PA1S_07215; acetyl-CoA carboxylase carboxyl transferase subunit beta: PA1S_09805; acetyl-CoA carboxylase biotin carboxyl carrier protein: PA1S_02495, PA1S_26340.
2. Malonyl-CoA => Malonyl-[acyl-carrier protein]. Malonyl-CoA + Acyl-carrier protein <=> CoA + Malonyl-[acyl-carrier protein] (R01626, EC 2.3.1.39). Catalysed by [acyl-carrier-protein] S-malonyltransferase: PA1S_10555.
3. From the substrate of step 1: Acetyl-CoA => Acetyl-[acyl-carrier protein]. Reaction R01624. No gene is listed for this step.
4. Acetyl-[acyl-carrier protein] + Malonyl-[acyl-carrier protein] => Acetoacetyl-[acp]. Reaction R04355 (PA1S_00530, PA1S_17970, PA1S_10570, PA1S_19060), as in step 1 of reaction sequence 1.
* Alternative to steps 3-4: Acetyl-CoA + Malonyl-[acyl-carrier protein] => Acetoacetyl-[acp]. Acetyl-CoA + Malonyl-[acyl-carrier protein] <=> Acetoacetyl-[acp] + CoA + CO2 (R10707, EC 2.3.1.180). Catalysed by 3-oxoacyl-[acyl-carrier-protein] synthase III: PA1S_08680, PA1S_20500; acetoacetyl-[acyl-carrier protein] synthase: PA1S_28010.

[Further reactions]
* Hexadecanoic acid => Palmitoyl-CoA. ATP + Hexadecanoic acid + CoA <=> AMP + Palmitoyl-CoA + Diphosphate (R01280, EC 6.2.1.3). Catalysed by long-chain-fatty-acid---CoA ligase: PA1S_08855, PA1S_08860, PA1S_17930.
* Acyl-[acyl-carrier protein] + Malonyl-[acyl-carrier protein] => 3-Oxoacyl-[acyl-carrier protein]. Acyl-[acyl-carrier protein] + Malonyl-[acyl-carrier protein] <=> 3-Oxoacyl-[acyl-carrier protein] + CO2 + Acyl-carrier protein (R02768, EC 2.3.1.179, 2.3.1.41). Catalysed by 3-oxoacyl-[acyl-carrier-protein] synthase I: PA1S_00530, PA1S_17970; 3-oxoacyl-[acyl-carrier-protein] synthase II: PA1S_10570, PA1S_19060.
* 3-Oxoacyl-[acyl-carrier protein] <=> (3R)-3-Hydroxyacyl-[acyl-carrier protein]. (3R)-3-Hydroxyacyl-[acyl-carrier protein] + NADP+ <=> 3-Oxoacyl-[acyl-carrier protein] + NADPH + H+ (R02767, EC 1.1.1.100). Catalysed by 3-oxoacyl-[acyl-carrier protein] reductase: PA1S_00950, PA1S_04385, fabG, PA1S_18680, PA1S_29810.
* (3R)-3-Hydroxyacyl-[acyl-carrier protein] <=> trans-2,3-Dehydroacyl-[acyl-carrier protein]. (3R)-3-Hydroxyacyl-[acyl-carrier protein] <=> trans-2,3-Dehydroacyl-[acyl-carrier protein] + H2O (R10208, EC 4.2.1.59). Catalysed by 3-hydroxyacyl-[acyl-carrier protein] dehydratase / trans-2-decenoyl-[acyl-carrier protein] isomerase: PA1S_17965; 3-hydroxyacyl-[acyl-carrier-protein] dehydratase: PA1S_07185.
* trans-2,3-Dehydroacyl-[acyl-carrier protein] <=> Acyl-[acyl-carrier protein]. Acyl-[acyl-carrier protein] + NAD+ <=> trans-2,3-Dehydroacyl-[acyl-carrier protein] + NADH + H+ (R01403, EC 1.3.1.9). Catalysed by enoyl-[acyl-carrier protein] reductase I: PA1S_16930; enoyl-[acyl-carrier protein] reductase / trans-2-enoyl-CoA reductase (NAD+): PA1S_10645.
* trans-2,3-Dehydroacyl-[acyl-carrier protein] <=> Acyl-[acyl-carrier protein]. Acyl-[acyl-carrier protein] + NADP+ <=> trans-2,3-Dehydroacyl-[acyl-carrier protein] + NADPH + H+ (R01404, EC 1.3.1.10). Catalysed by enoyl-[acyl-carrier protein] reductase I: PA1S_16930.
* Hexadecanoyl-[acp] + Malonyl-[acyl-carrier protein] => 3-Oxostearoyl-[acp]. Hexadecanoyl-[acp] + Malonyl-[acyl-carrier protein] <=> 3-Oxostearoyl-[acp] + Acyl-carrier protein + CO2 (R07762, EC 2.3.1.179, 2.3.1.41). Catalysed by 3-oxoacyl-[acyl-carrier-protein] synthase I: PA1S_00530, PA1S_17970; 3-oxoacyl-[acyl-carrier-protein] synthase II: PA1S_10570, PA1S_19060.
* 3-Oxostearoyl-[acp] <=> (3R)-3-Hydroxyoctadecanoyl-[acyl-carrier protein]. 3-Oxostearoyl-[acp] + NADPH + H+ <=> (3R)-3-Hydroxyoctadecanoyl-[acyl-carrier protein] + NADP+ (R07763, EC 1.1.1.100). Catalysed by 3-oxoacyl-[acyl-carrier protein] reductase: PA1S_00950, PA1S_04385, fabG, PA1S_18680, PA1S_29810.
* (3R)-3-Hydroxyoctadecanoyl-[acyl-carrier protein] <=> (2E)-Octadecenoyl-[acp]. (3R)-3-Hydroxyoctadecanoyl-[acyl-carrier protein] <=> (2E)-Octadecenoyl-[acp] + H2O (R07764, EC 2.3.1.-, 4.2.1.-). Catalysed by 3-hydroxyacyl-[acyl-carrier-protein] dehydratase: PA1S_07185.
* (2E)-Octadecenoyl-[acp] <=> Octadecanoyl-[acyl-carrier protein]. (2E)-Octadecenoyl-[acp] + NADH + H+ <=> Octadecanoyl-[acyl-carrier protein] + NAD+ (R07765, EC 1.3.1.9). Catalysed by enoyl-[acyl-carrier protein] reductase I: PA1S_16930.
* trans-Dec-2-enoyl-[acp] <=> cis-Dec-3-enoyl-[acp] (R07639, EC 5.3.3.14). Catalysed by 3-hydroxyacyl-[acyl-carrier protein] dehydratase / trans-2-decenoyl-[acyl-carrier protein] isomerase: PA1S_17965.
* Long-chain fatty acid => Long-chain acyl-CoA. ATP + Long-chain fatty acid + CoA <=> AMP + Diphosphate + Long-chain acyl-CoA (R00390, EC 6.2.1.3). Catalysed by long-chain-fatty-acid---CoA ligase: PA1S_08855, PA1S_08860, PA1S_17930.

[Other genes on the map]
* PA1S_08675: acyl carrier protein [K02078]
* PA1S_10565: acyl carrier protein [K02078]
* PA1S_16600: acyl carrier protein [K02078]

Name of this pathway: Fatty acid biosynthesis - Pseudomonas aeruginosa PA1
KEGG pathway paep00061
Class: Metabolism > Lipid metabolism

[Modules complete in this genome]
* beta-Oxidation, acyl-CoA synthesis (M00086)
* Fatty acid biosynthesis, initiation (M00082)
* Fatty acid biosynthesis, elongation (M00083)
